One subsystem of GCA_000018045.1 (dienerlab/2026_strain_course), a genome-scale metabolic model of an organism or community that the file does not name: 7 reactions and 12 genes.

- H2O + NAD + Glycolaldehyde <-> 2 H+ + NADH + Glycolate in the cytosol. glycolaldehyde:NAD+ oxidoreductase (EC 1.2.1.21), encoded by CP000822_1_1206 or CP000822_1_1231 or CP000822_1_1289 or CP000822_1_2136 or CP000822_1_3338 or CP000822_1_3857 or CP000822_1_4186.
- D-Arabinose <-> D-Ribulose in the cytosol. D-arabinose aldose-ketose-isomerase (EC 5.3.1.3), encoded by CP000822_1_3468.
- L-Fucose <-> L-Fuculose in the cytosol. L-fucose aldose-ketose-isomerase (EC 5.3.1.25), encoded by CP000822_1_3468.
- ATP + L-Fuculose -> H+ + ADP + L-Fuculose1-phosphate in the cytosol. ATP:L-fuculose 1-phosphotransferase (EC 2.7.1.51), encoded by CP000822_1_2575 or CP000822_1_3469.
- L-Fuculose1-phosphate <-> Glycerone-phosphate + L-Lactaldehyde in the cytosol. L-Fuculose-1-phosphate lactaldehyde-lyase (EC 4.1.2.17), encoded by CP000822_1_3466 or CP000822_1_3467.
- H2O + NAD + L-Lactaldehyde -> 2 H+ + NADH + L-Lactate in the cytosol. (S)-lactaldehyde:NAD+ oxidoreductase (EC 1.2.1.21), encoded by CP000822_1_1206 or CP000822_1_1231 or CP000822_1_1289 or CP000822_1_2136 or CP000822_1_3338 or CP000822_1_3857 or CP000822_1_4186.
- D-Arabinose <-> alpha-D-Ribulose in the cytosol. D-arabinose aldose-ketose-isomerase (EC 5.3.1.3), encoded by CP000822_1_3468.

Genes: CP000822_1_1206, CP000822_1_1231, CP000822_1_1289, CP000822_1_2136, CP000822_1_3338, CP000822_1_3857, CP000822_1_4186, CP000822_1_3468, CP000822_1_3466, CP000822_1_3467, CP000822_1_2575, CP000822_1_3469

Subsystem: D-arabinose degradation I